Cardiolipin Biosynthesis CL(16:0/18:1(11Z)/18:1(9Z)/18:1(9Z)) (SMP0068626, PW069639)

Organism: Mus musculus
Category: Metabolite Pathway / Metabolic
Propagated by homology from SMP0027177

Description
Cardiolipin (CL) is an important component of the inner mitochondrial membrane where it constitutes about 20% of the total lipid composition. It is essential for the optimal function of numerous enzymes that are involved in mitochondrial energy metabolism (Wikipedia). Cardiolipin biosynthesis occurs mainly in the mitochondria, but there also exists an alternative synthesis route for CDP-diacylglycerol that takes place in the endoplasmic reticulum. This second route may supplement this pathway. All membrane-localized enzymes are coloured dark green in the image. First, dihydroxyacetone phosphate (or glycerone phosphate) from glycolysis is used by the cytosolic enzyme glycerol-3-phosphate dehydrogenase [NAD(+)] to synthesize sn-glycerol 3-phosphate. Second, the mitochondrial outer membrane enzyme glycerol-3-phosphate acyltransferase esterifies an acyl-group to the sn-1 position of sn-glycerol 3-phosphate to form 1-acyl-sn-glycerol 3-phosphate (lysophosphatidic acid or LPA). Third, the enzyme 1-acyl-sn-glycerol-3-phosphate acyltransferase converts LPA into phosphatidic acid (PA or 1,2-diacyl-sn-glycerol 3-phosphate) by esterifying an acyl-group to the sn-2 position of the glycerol backbone. PA is then transferred to the inner mitochondrial membrane to continue cardiolipin synthesis. Fourth, magnesium-dependent phosphatidate cytidylyltransferase catalyzes the conversion of PA into CDP-diacylglycerol. Fifth, CDP-diacylglycerol--glycerol-3-phosphate 3-phosphatidyltransferase synthesizes phosphatidylglycerophosphate (PGP). Sixth, phosphatidylglycerophosphatase and protein-tyrosine phosphatase dephosphorylates PGP to form phosphatidylglycerol (PG). Last, cardiolipin synthase catalyzes the synthesis of cardiolipin by transferring a phosphatidyl group from a second CDP-diacylglycerol to PG. It requires a divalent metal cation cofactor.

Steps
1. NADH + Dihydroxyacetone phosphate + Hydrogen Ion => NAD + Glycerol 3-phosphate; enzyme: Glycerol-3-phosphate dehydrogenase [NAD(+)], cytoplasmic (Gpd1)
2. Palmityl-CoA + Glycerol 3-phosphate => Coenzyme A + LPA(16:0/0:0); enzyme: Glycerol-3-phosphate acyltransferase 1, mitochondrial (Gpam)
3. LPA(16:0/0:0) + cis-Vaccenoyl-CoA => Coenzyme A + PA(16:0/18:1(11Z)); enzyme: 1-acyl-sn-glycerol-3-phosphate acyltransferase epsilon (Agpat5)
4. Transport: PA(16:0/18:1(11Z)) [Mitochondrial Outer Membrane] => PA(16:0/18:1(11Z)) [Mitochondrial Inner Membrane]
5. Cytidine triphosphate + PA(16:0/18:1(11Z)) => CDP-DG(16:0/18:1(11Z)) + Pyrophosphate; enzyme: Phosphatidate cytidylyltransferase 2 (Cds2); EC 2.7.7.41
6. CDP-DG(16:0/18:1(11Z)) + Glycerol 3-phosphate => Cytidine monophosphate + PGP(16:0/18:1(11Z)); enzyme: CDP-diacylglycerol--glycerol-3-phosphate 3-phosphatidyltransferase, mitochondrial (Pgs1); EC 2.7.8.5
7. Water + PGP(16:0/18:1(11Z)) => PG(16:0/18:1(11Z)) + Phosphate; enzyme: Phosphatidylglycerophosphatase and protein-tyrosine phosphatase 1 (Ptpmt1)
8. CDP-DG(18:1(9Z)/18:1(9Z)) + PG(16:0/18:1(11Z)) => Cytidine monophosphate + CL(16:0/18:1(11Z)/18:1(9Z)/18:1(9Z)); enzyme: Cardiolipin synthase (CMP-forming) (Crls1)

Linked pathways
Glycolysis via Dihydroxyacetone phosphate

Proteins
Glycerol-3-phosphate acyltransferase 1, mitochondrial (Gpam, Q61586); Phosphatidylglycerophosphatase and protein-tyrosine phosphatase 1 (Ptpmt1, Q66GT5); CDP-diacylglycerol--glycerol-3-phosphate 3-phosphatidyltransferase, mitochondrial (Pgs1, Q8BHF7); Phosphatidate cytidylyltransferase 2 (Cds2, Q99L43); 1-acyl-sn-glycerol-3-phosphate acyltransferase epsilon (Agpat5, Q9D1E8); Cardiolipin synthase (CMP-forming) (Crls1, Q80ZM8); Glycerol-3-phosphate dehydrogenase [NAD(+)], cytoplasmic (Gpd1, P13707)

Metabolites
CDP-DG(16:0/18:1(11Z)); CDP-DG(18:1(9Z)/18:1(9Z)); CL(16:0/18:1(11Z)/18:1(9Z)/18:1(9Z)); Coenzyme A; Cytidine monophosphate; Cytidine triphosphate; Dihydroxyacetone phosphate; Glycerol 3-phosphate; Hydrogen Ion; LPA(16:0/0:0); NAD; NADH; PA(16:0/18:1(11Z)); PG(16:0/18:1(11Z)); PGP(16:0/18:1(11Z)); Palmityl-CoA; Phosphate; Pyrophosphate; Water; cis-Vaccenoyl-CoA

References
PMID 22409430